# Cardiolipin Biosynthesis CL(14:0/15:1(11Z)/18:1(11Z)/23:1(11Z)) (PW008852)

Organism: Saccharomyces cerevisiae S288C
Source: YMDB

## Proteins
Probable 1-acyl-sn-glycerol-3-phosphate acyltransferase (SLC1, YDL052C, P33333); Glycerol-3-phosphate O-acyltransferase 1 (GPT1, YBL011W, P32784); Glycerol-3-phosphate O-acyltransferase 2 (GPT2, YKR067W, P36148); Lysophospholipid acyltransferase (ALE1, YOR175C, Q08548); CDP-diacylglycerol--glycerol-3-phosphate 3-phosphatidyltransferase (PGS1, YCL004W, P25578); Phosphatidate cytidylyltransferase (CDS1, YBR029C, P38221); Cardiolipin synthase (CRD1, YDL142C, Q07560); Lipase 5 (TGL5, YOR081C, Q12043); Lipase 4 (TGL4, YKR089C, P36165); Phosphatidylglycerophosphatase GEP4, mitochondrial (GEP4, YHR100C, P38812); Taz1p (N1NWI7); Cld1p (N1P9W4); Mitochondrial distribution and morphology protein 35 (MDM35, YKL053C-A, O60200); Mitochondrial distribution and morphology protein 10 (MDM10, YAL010C, P18409); Maintenance of mitochondrial morphology protein 1 (MMM1, YLL006W, P41800); Mitochondrial distribution and morphology protein 34 (MDM34, YGL219C, P53083); Phosphatidate cytidylyltransferase, mitochondrial (TAM41, YGR046W, P53230); Protein UPS1, mitochondrial (UPS1, YLR193C, Q05776); Lysophosphatidic acid:oleoyl-CoA acyltransferase 1 (LOA1, YPR139C, Q06508); Mitochondrial distribution and morphology protein 12 (MDM12, YOL009C, Q92328)

## Metabolites
Coenzyme A; Glycerol 3-phosphate; Pyrophosphate; LPA(16:0/0:0); Cytidine triphosphate; Palmityl-CoA; Dihydroxyacetone phosphate; Cytidine monophosphate; NADPH; NADP; hexadec-2-enoyl-CoA; palmitoyl-CoA; hydron; water; phosphate; PA(16:0/16:1(9Z)); CL(14:0/15:1(11Z)/18:1(11Z)/23:1(11Z)); 1-MLCL(0:0/16:0/16:0/16:0); 2-MLCL(16:0/16:0/16:0/0:0); CDP-DG(14:0/15:1(11Z)); CDP-DG(18:1(11Z)/23:1(11Z)); PA(14:0/15:1(11Z)); PGP(16:0/16:0); PG(16:0/16:0); Glycerone phosphate

## Reactions of these enzymes among the pathway's metabolites
1. PA(14:0/15:1(11Z)) + Hydrogen Ion + Cytidine triphosphate => Pyrophosphate + CDP-DG(14:0/15:1(11Z)); enzyme: Phosphatidate cytidylyltransferase (CDS1), Phosphatidate cytidylyltransferase, mitochondrial (TAM41)
2. CDP-DG(14:0/15:1(11Z)) + Glycerol 3-phosphate => PGP(16:0/16:0) + Hydrogen Ion + Cytidine monophosphate; enzyme: CDP-diacylglycerol--glycerol-3-phosphate 3-phosphatidyltransferase (PGS1)
3. PGP(16:0/16:0) + water => phosphate + PG(16:0/16:0); enzyme: Phosphatidylglycerophosphatase GEP4, mitochondrial (GEP4)
4. PG(16:0/16:0) + CDP-DG(18:1(11Z)/23:1(11Z)) => Cytidine monophosphate + Hydrogen Ion + CL(14:0/15:1(11Z)/18:1(11Z)/23:1(11Z)); enzyme: Cardiolipin synthase (CRD1)
5. CL(14:0/15:1(11Z)/18:1(11Z)/23:1(11Z)) => 1-MLCL(0:0/16:0/16:0/16:0); enzyme: Cld1p (N1P9W4)
6. 2-MLCL(16:0/16:0/16:0/0:0) => CL(14:0/15:1(11Z)/18:1(11Z)/23:1(11Z)); enzyme: Taz1p (N1NWI7)